Cardiolipin Biosynthesis CL(14:1(11Z)/14:1(9Z)/16:0/18:0) (PW009571)

Organism: Saccharomyces cerevisiae S288C
Source: YMDB

Proteins
Probable 1-acyl-sn-glycerol-3-phosphate acyltransferase (SLC1, YDL052C, P33333); Glycerol-3-phosphate O-acyltransferase 1 (GPT1, YBL011W, P32784); Glycerol-3-phosphate O-acyltransferase 2 (GPT2, YKR067W, P36148); Lysophospholipid acyltransferase (ALE1, YOR175C, Q08548); CDP-diacylglycerol--glycerol-3-phosphate 3-phosphatidyltransferase (PGS1, YCL004W, P25578); Phosphatidate cytidylyltransferase (CDS1, YBR029C, P38221); Cardiolipin synthase (CRD1, YDL142C, Q07560); Lipase 5 (TGL5, YOR081C, Q12043); Lipase 4 (TGL4, YKR089C, P36165); Phosphatidylglycerophosphatase GEP4, mitochondrial (GEP4, YHR100C, P38812); Taz1p (N1NWI7); Cld1p (N1P9W4); Mitochondrial distribution and morphology protein 35 (MDM35, YKL053C-A, O60200); Mitochondrial distribution and morphology protein 10 (MDM10, YAL010C, P18409); Maintenance of mitochondrial morphology protein 1 (MMM1, YLL006W, P41800); Mitochondrial distribution and morphology protein 34 (MDM34, YGL219C, P53083); Phosphatidate cytidylyltransferase, mitochondrial (TAM41, YGR046W, P53230); Protein UPS1, mitochondrial (UPS1, YLR193C, Q05776); Lysophosphatidic acid:oleoyl-CoA acyltransferase 1 (LOA1, YPR139C, Q06508); Mitochondrial distribution and morphology protein 12 (MDM12, YOL009C, Q92328)

Metabolites
Coenzyme A; Glycerol 3-phosphate; Pyrophosphate; LPA(16:0/0:0); Cytidine triphosphate; Palmityl-CoA; Dihydroxyacetone phosphate; Cytidine monophosphate; NADPH; NADP; hexadec-2-enoyl-CoA; palmitoyl-CoA; hydron; water; phosphate; PA(16:0/16:1(9Z)); CL(14:1(11Z)/14:1(9Z)/16:0/18:0); 1-MLCL(0:0/16:0/16:0/16:0); 2-MLCL(16:0/16:0/16:0/0:0); CDP-DG(14:1(11Z)/14:1(9Z)); CDP-DG(16:0/18:0); PA(14:1(11Z)/14:1(9Z)); PGP(16:0/16:0); PG(16:0/16:0); Glycerone phosphate

Reactions of these enzymes among the pathway's metabolites
1. PA(14:1(11Z)/14:1(9Z)) + Hydrogen Ion + Cytidine triphosphate => Pyrophosphate + CDP-DG(14:1(11Z)/14:1(9Z)); enzyme: Phosphatidate cytidylyltransferase (CDS1), Phosphatidate cytidylyltransferase, mitochondrial (TAM41)
2. CDP-DG(14:1(11Z)/14:1(9Z)) + Glycerol 3-phosphate => PGP(16:0/16:0) + Hydrogen Ion + Cytidine monophosphate; enzyme: CDP-diacylglycerol--glycerol-3-phosphate 3-phosphatidyltransferase (PGS1)
3. PGP(16:0/16:0) + water => phosphate + PG(16:0/16:0); enzyme: Phosphatidylglycerophosphatase GEP4, mitochondrial (GEP4)
4. PG(16:0/16:0) + CDP-DG(16:0/18:0) => Cytidine monophosphate + Hydrogen Ion + CL(14:1(11Z)/14:1(9Z)/16:0/18:0); enzyme: Cardiolipin synthase (CRD1)
5. CL(14:1(11Z)/14:1(9Z)/16:0/18:0) => 1-MLCL(0:0/16:0/16:0/16:0); enzyme: Cld1p (N1P9W4)
6. 2-MLCL(16:0/16:0/16:0/0:0) => CL(14:1(11Z)/14:1(9Z)/16:0/18:0); enzyme: Taz1p (N1NWI7)